Pathway: Carbon metabolism - Comamonas piscis
KEGG pathway cpis01200
Organism: Comamonas piscis (Prokaryotes > Bacteria > Betaproteobacteria > Comamonas)
Genes are placed on KEGG's reference pathway by orthology. The organism may not use every step.
Only part of this genome's gene assignments is listed here.
Class: Pathway map

## Methylcitrate cycle (module M00982, complete in this genome)
1) Oxaloacetate + Propanoyl-CoA <=> 2-Methylcitrate. 2-Methylcitrate + CoA <=> Propanoyl-CoA + Oxaloacetate + H2O (R00931, EC 2.3.3.5). Catalysed by 2-methylcitrate synthase: prpC (HS961_11400).
2) 2-Methylcitrate => 2-Methyl-trans-aconitate. 2-Methylcitrate <=> 2-Methyl-trans-aconitate + H2O (R11263, EC 4.2.1.117). Catalysed by 2-methylcitrate dehydratase (2-methyl-trans-aconitate forming): acnD (HS961_11405).
3) 2-Methyl-trans-aconitate <=> (Z)-But-2-ene-1,2,3-tricarboxylate (R11264, EC 5.3.3.-). Catalysed by 2-methylaconitate isomerase: prpF (HS961_11410).
4) (Z)-But-2-ene-1,2,3-tricarboxylate <=> (2S,3R)-3-Hydroxybutane-1,2,3-tricarboxylate. (2S,3R)-3-Hydroxybutane-1,2,3-tricarboxylate <=> (Z)-But-2-ene-1,2,3-tricarboxylate + H2O (R04425, EC 4.2.1.99). Catalysed by aconitate hydratase 2 / 2-methylisocitrate dehydratase: acnB (HS961_09390).
5) (2S,3R)-3-Hydroxybutane-1,2,3-tricarboxylate <=> Succinate. (2S,3R)-3-Hydroxybutane-1,2,3-tricarboxylate <=> Pyruvate + Succinate (R00409, EC 4.1.3.30). Catalysed by isocitrate/methylisocitrate lyase: aceA (HS961_15960).
6) Succinate <=> Fumarate. Quinone + Succinate <=> Hydroquinone + Fumarate (R02164, EC 1.3.5.1). Catalysed by succinate dehydrogenase membrane anchor subunit: sdhD (HS961_09355).
7) Fumarate <=> (S)-Malate. Reaction R01082.
8) (S)-Malate => Oxaloacetate. (S)-Malate + NAD+ <=> Oxaloacetate + NADH + H+ (R00342, EC 1.1.1.37). Catalysed by malate dehydrogenase: HS961_09370. Alternatively: (S)-Malate + Quinone <=> Oxaloacetate + Hydroquinone (R00361, EC 1.1.5.4). Catalysed by malate dehydrogenase (quinone): mqo (HS961_20200).

## Glycolysis, core module involving three-carbon compounds (module M00002, complete in this genome)
1) Glycerone phosphate <=> D-Glyceraldehyde 3-phosphate. Reaction R01015.
2) D-Glyceraldehyde 3-phosphate <=> 3-Phospho-D-glyceroyl phosphate. D-Glyceraldehyde 3-phosphate + Orthophosphate + NAD+ <=> 3-Phospho-D-glyceroyl phosphate + NADH + H+ (R01061, EC 1.2.1.12). Catalysed by glyceraldehyde 3-phosphate dehydrogenase (phosphorylating): gap (HS961_02790).
3) 3-Phospho-D-glyceroyl phosphate <=> 3-Phospho-D-glycerate. Reaction R01512.
4) 3-Phospho-D-glycerate <=> 2-Phospho-D-glycerate. 2-Phospho-D-glycerate <=> 3-Phospho-D-glycerate (R01518, EC 5.4.2.11). Catalysed by 2,3-bisphosphoglycerate-dependent phosphoglycerate mutase: gpmA (HS961_07435).
5) 2-Phospho-D-glycerate <=> Phosphoenolpyruvate. 2-Phospho-D-glycerate <=> Phosphoenolpyruvate + H2O (R00658, EC 4.2.1.11). Catalysed by enolase 1/2/3: eno (HS961_12965).
6) Phosphoenolpyruvate => Pyruvate. ATP + Pyruvate <=> ADP + Phosphoenolpyruvate (R00200, EC 2.7.1.40). Catalysed by pyruvate kinase: pyk (HS961_04075).

## Pentose phosphate pathway, non-oxidative phase, fructose-6P => ribose-5P (module M00007, complete in this genome)
1) D-Fructose 6-phosphate + D-Glyceraldehyde 3-phosphate <=> D-Erythrose 4-phosphate + D-Xylulose 5-phosphate (R01067, EC 2.2.1.1). Catalysed by transketolase: tkt (HS961_02780).
2) D-Erythrose 4-phosphate + D-Fructose 6-phosphate <=> Sedoheptulose 7-phosphate + D-Glyceraldehyde 3-phosphate. Sedoheptulose 7-phosphate + D-Glyceraldehyde 3-phosphate <=> D-Erythrose 4-phosphate + D-Fructose 6-phosphate (R08575, EC 2.2.1.2). Catalysed by transaldolase: tal (HS961_06500).
3) Sedoheptulose 7-phosphate + D-Glyceraldehyde 3-phosphate <=> D-Ribose 5-phosphate + D-Xylulose 5-phosphate (R01641, EC 2.2.1.1). Catalysed by transketolase: tkt.
4) D-Xylulose 5-phosphate <=> D-Ribulose 5-phosphate. Reaction R01529.
5) D-Ribulose 5-phosphate <=> D-Ribose 5-phosphate. D-Ribose 5-phosphate <=> D-Ribulose 5-phosphate (R01056, EC 5.3.1.6). Catalysed by ribose 5-phosphate isomerase A: rpiA (HS961_14055).

## Glycine cleavage system (module M00621, complete in this genome)
1) Glycine + Lipoylprotein <=> [Protein]-S8-aminomethyldihydrolipoyllysine + CO2 (R03425, EC 1.4.4.2). Catalysed by glycine cleavage system P protein (glycine dehydrogenase): gcvP (HS961_16050).
2) [Protein]-S8-aminomethyldihydrolipoyllysine + Tetrahydrofolate <=> Dihydrolipoylprotein + 5,10-Methylenetetrahydrofolate + Ammonia (R04125, EC 2.1.2.10). Catalysed by glycine cleavage system T protein (aminomethyltransferase): gcvT (HS961_16040).
3) Dihydrolipoylprotein => Lipoylprotein. Dihydrolipoylprotein + NAD+ <=> Lipoylprotein + NADH + H+ (R03815, EC 1.8.1.4). Catalysed by dihydrolipoyl dehydrogenase: lpdA (HS961_13300), lpdA (HS961_14015).
4) From the substrate of step 2: Glycine + Tetrahydrofolate => Ammonia + 5,10-Methylenetetrahydrofolate. Glycine + Tetrahydrofolate + NAD+ <=> 5,10-Methylenetetrahydrofolate + Ammonia + CO2 + NADH + H+ (R01221, EC 1.4.1.27). Catalysed by glycine cleavage system P protein (glycine dehydrogenase): gcvP; dihydrolipoyl dehydrogenase: lpdA; glycine cleavage system T protein (aminomethyltransferase): gcvT; glycine cleavage system H protein: gcvH (HS961_16045).

## Glyoxylate cycle (module M00012, complete in this genome)
1) Acetyl-CoA + Oxaloacetate <=> Citrate. Citrate + CoA <=> Acetyl-CoA + H2O + Oxaloacetate (R00351, EC 2.3.3.5). Catalysed by 2-methylcitrate synthase: prpC.
2) Citrate => cis-Aconitate. Citrate <=> cis-Aconitate + H2O (R01325, EC 4.2.1.3). Catalysed by aconitate hydratase 2 / 2-methylisocitrate dehydratase: acnB.
3) cis-Aconitate => Isocitrate. Isocitrate <=> cis-Aconitate + H2O (R01900, EC 4.2.1.3). Catalysed by aconitate hydratase 2 / 2-methylisocitrate dehydratase: acnB.
4) Isocitrate => Glyoxylate. Isocitrate <=> Succinate + Glyoxylate (R00479, EC 4.1.3.1). Catalysed by isocitrate/methylisocitrate lyase: aceA.
5) Acetyl-CoA + Glyoxylate => (S)-Malate. Reaction R00472 or R00473 then R10612.
6) (S)-Malate <=> Oxaloacetate. Reaction R00342 (HS961_09370), as in step 8 of module M00982.

## Pentose phosphate pathway (Pentose phosphate cycle) (module M00004, partly present)
1) beta-D-Glucose 6-phosphate => D-Glucono-1,5-lactone 6-phosphate. beta-D-Glucose 6-phosphate + NADP+ <=> D-Glucono-1,5-lactone 6-phosphate + NADPH + H+ (R02736, EC 1.1.1.363, 1.1.1.49). Catalysed by glucose-6-phosphate 1-dehydrogenase: zwf (HS961_06495). Alternatively: beta-D-Glucose 6-phosphate + NAD+ <=> D-Glucono-1,5-lactone 6-phosphate + NADH + H+ (R10907, EC 1.1.1.363). Catalysed by glucose-6-phosphate 1-dehydrogenase: zwf.
2) D-Glucono-1,5-lactone 6-phosphate => 6-Phospho-D-gluconate. Reaction R02035.
3) 6-Phospho-D-gluconate => D-Ribulose 5-phosphate. Reaction R01528 or R10221.
4) D-Ribulose 5-phosphate <=> D-Xylulose 5-phosphate. Reaction R01529.
5) From the product of step 3: D-Ribulose 5-phosphate <=> D-Ribose 5-phosphate. Reaction R01056 (rpiA), as in step 5 of module M00007.
6) D-Ribose 5-phosphate + D-Xylulose 5-phosphate <=> Sedoheptulose 7-phosphate + D-Glyceraldehyde 3-phosphate. Reaction R01641 (tkt), as in step 3 of module M00007.
7) Sedoheptulose 7-phosphate + D-Glyceraldehyde 3-phosphate <=> D-Erythrose 4-phosphate + D-Fructose 6-phosphate. Reaction R08575 (tal), as in step 2 of module M00007.
8) D-Erythrose 4-phosphate + D-Xylulose 5-phosphate <=> D-Fructose 6-phosphate + D-Glyceraldehyde 3-phosphate. Reaction R01067 (tkt), as in step 1 of module M00007.
9) D-Fructose 6-phosphate <=> alpha-D-Glucose 6-phosphate. alpha-D-Glucose 6-phosphate <=> D-Fructose 6-phosphate (R13199, EC 5.3.1.9). Catalysed by glucose-6-phosphate isomerase: pgi (HS961_06505).
10) alpha-D-Glucose 6-phosphate <=> beta-D-Glucose 6-phosphate (R02739, EC 5.3.1.9). Catalysed by glucose-6-phosphate isomerase: pgi.

## Citrate cycle (TCA cycle, Krebs cycle) (module M00009, partly present)
1) Acetyl-CoA + Oxaloacetate <=> Citrate. Reaction R00351 (prpC), as in step 1 of module M00012.
2) Citrate => Isocitrate. Reaction R01325 (acnB), as in step 2 of module M00012. Then: Reaction R01900 (acnB), as in step 3 of module M00012. Alternatively: Citrate <=> Isocitrate (R01324, EC 4.2.1.3). Catalysed by aconitate hydratase 2 / 2-methylisocitrate dehydratase: acnB.
3) Isocitrate => 2-Oxoglutarate. Reaction R01899 then R00268 or R00267 or R00709.
4) 2-Oxoglutarate + Enzyme N6-(lipoyl)lysine => [Dihydrolipoyllysine-residue succinyltransferase] S-succinyldihydrolipoyllysine. Reaction R00621 then R03316 or R01700.
5) [Dihydrolipoyllysine-residue succinyltransferase] S-succinyldihydrolipoyllysine => Succinyl-CoA + Enzyme N6-(dihydrolipoyl)lysine. Succinyl-CoA + Enzyme N6-(dihydrolipoyl)lysine <=> CoA + [Dihydrolipoyllysine-residue succinyltransferase] S-succinyldihydrolipoyllysine (R02570, EC 2.3.1.61). Catalysed by 2-oxoglutarate dehydrogenase E2 component (dihydrolipoamide succinyltransferase): odhB (HS961_13290).
6) Enzyme N6-(dihydrolipoyl)lysine => Enzyme N6-(lipoyl)lysine. Enzyme N6-(dihydrolipoyl)lysine + NAD+ <=> Enzyme N6-(lipoyl)lysine + NADH + H+ (R07618, EC 1.8.1.4). Catalysed by dihydrolipoyl dehydrogenase: lpdA.
7) Succinyl-CoA <=> Succinate. ATP + Succinate + CoA <=> ADP + Orthophosphate + Succinyl-CoA (R00405, EC 6.2.1.5). Catalysed by succinyl-CoA synthetase alpha subunit: sucD (HS961_03700); succinyl-CoA synthetase beta subunit: sucC (HS961_03695).
8) Succinate <=> Fumarate. Reaction R02164 (sdhD), as in step 6 of module M00982.
9) Fumarate <=> (S)-Malate. Reaction R01082.
10) (S)-Malate => Oxaloacetate. Reaction R00342 (HS961_09370), as in step 8 of module M00982. Alternatively: Reaction R00361 (mqo), as in step 8 of module M00982.

## Serine biosynthesis, glycerate-3P => serine (module M00020, partly present)
1) 3-Phospho-D-glycerate => 3-Phosphonooxypyruvate. Reaction R01513.
2) 3-Phosphonooxypyruvate => O-Phospho-L-serine. O-Phospho-L-serine + 2-Oxoglutarate <=> 3-Phosphonooxypyruvate + L-Glutamate (R04173, EC 2.6.1.52). Catalysed by phosphoserine aminotransferase: serC (HS961_17435).
3) O-Phospho-L-serine => L-Serine. O-Phospho-L-serine + H2O <=> L-Serine + Orthophosphate (R00582, EC 3.1.3.3). Catalysed by phosphoserine phosphatase: serB (HS961_09590).

## Further reactions
* Acetyl-CoA => Malonyl-CoA. ATP + Acetyl-CoA + HCO3- <=> ADP + Orthophosphate + Malonyl-CoA (R00742, EC 6.4.1.2). Catalysed by acetyl-CoA carboxylase, biotin carboxylase subunit: accC (HS961_21740).
* Propanoyl-CoA => (S)-Methylmalonyl-CoA. ATP + Propanoyl-CoA + HCO3- <=> ADP + Orthophosphate + (S)-Methylmalonyl-CoA (R01859, EC 6.4.1.3). Catalysed by propionyl-CoA carboxylase alpha subunit: accC (HS961_14270).
* (R)-Methylmalonyl-CoA <=> Succinyl-CoA (R00833, EC 5.4.99.2). Catalysed by methylmalonyl-CoA mutase: scpA (HS961_14305).
* Acetoacetyl-CoA <=> Acetyl-CoA. 2 Acetyl-CoA <=> CoA + Acetoacetyl-CoA (R00238, EC 2.3.1.9). Catalysed by acetyl-CoA C-acetyltransferase: HS961_23435.
* Phosphoenolpyruvate => Oxaloacetate. Orthophosphate + Oxaloacetate <=> H2O + Phosphoenolpyruvate + CO2 (R00345, EC 4.1.1.31). Catalysed by phosphoenolpyruvate carboxylase: ppc (HS961_17725).
* D-Fructose 1,6-bisphosphate => D-Fructose 6-phosphate. D-Fructose 1,6-bisphosphate + H2O <=> D-Fructose 6-phosphate + Orthophosphate (R00762, EC 3.1.3.11). Catalysed by fructose-1,6-bisphosphatase I: HS961_12205.
* Acetate => Acetyl-CoA. ATP + Acetate + CoA <=> AMP + Diphosphate + Acetyl-CoA (R00235, EC 6.2.1.1). Catalysed by acetyl-CoA synthetase: HS961_16815.
* 10-Formyltetrahydrofolate => 5,10-Methenyltetrahydrofolate. 5,10-Methenyltetrahydrofolate + H2O <=> 10-Formyltetrahydrofolate + H+ (R01655, EC 3.5.4.9). Catalysed by methylenetetrahydrofolate dehydrogenase (NADP+) / methenyltetrahydrofolate cyclohydrolase: folD (HS961_14040).
* 5,10-Methenyltetrahydrofolate => 5,10-Methylenetetrahydrofolate. 5,10-Methylenetetrahydrofolate + NADP+ <=> 5,10-Methenyltetrahydrofolate + NADPH (R01220, EC 1.5.1.5). Catalysed by methylenetetrahydrofolate dehydrogenase (NADP+) / methenyltetrahydrofolate cyclohydrolase: folD.
* 5,10-Methylenetetrahydrofolate => 5-Methyltetrahydrofolate. 5-Methyltetrahydrofolate + NAD+ <=> 5,10-Methylenetetrahydrofolate + NADH + H+ (R07168, EC 1.5.1.54). Catalysed by methylenetetrahydrofolate reductase (NADH): metF (HS961_05730).
* 3-Oxopropanoate => Acetyl-CoA. 3-Oxopropanoate + CoA + NAD+ <=> Acetyl-CoA + CO2 + NADH + H+ (R00705, EC 1.2.1.18, 1.2.1.27). Catalysed by malonate-semialdehyde dehydrogenase (acetylating) / methylmalonate-semialdehyde dehydrogenase: HS961_14585.
* 3-Oxopropanoate => Acetyl-CoA. 3-Oxopropanoate + CoA + NADP+ <=> Acetyl-CoA + CO2 + NADPH + H+ (R00706, EC 1.2.1.18). Catalysed by malonate-semialdehyde dehydrogenase (acetylating) / methylmalonate-semialdehyde dehydrogenase: HS961_14585.
* 2-Dehydro-3-deoxy-6-phospho-D-gluconate <=> D-Glyceraldehyde 3-phosphate + Pyruvate (R05605, EC 4.1.2.14). Catalysed by 2-dehydro-3-deoxyphosphogluconate aldolase / (4S)-4-hydroxy-2-oxoglutarate aldolase: eda (HS961_14245).
* O-Acetyl-L-serine + Hydrogen sulfide => L-Cysteine. O-Acetyl-L-serine + Hydrogen sulfide <=> L-Cysteine + Acetate (R00897, EC 2.5.1.47). Catalysed by cysteine synthase: cysK (HS961_22050).
* Pyruvate => Acetyl-CoA. Pyruvate + CoA + NAD+ <=> Acetyl-CoA + CO2 + NADH + H+ (R00209, EC 1.2.1.104). Catalysed by pyruvate dehydrogenase E1 component: aceE (HS961_14025), mdeB (HS961_22725); dihydrolipoyl dehydrogenase: lpdA; pyruvate dehydrogenase E2 component (dihydrolipoyllysine-residue acetyltransferase): aceF (HS961_14020).
* 2-Oxoglutarate => Succinyl-CoA. 2-Oxoglutarate + CoA + NAD+ <=> Succinyl-CoA + CO2 + NADH + H+ (R08549, EC 1.2.1.105). Catalysed by dihydrolipoyl dehydrogenase: lpdA; 2-oxoglutarate dehydrogenase E2 component (dihydrolipoamide succinyltransferase): odhB.
* alpha-D-Glucose 6-phosphate <=> beta-D-Fructose 6-phosphate (R02740, EC 5.3.1.9). Catalysed by glucose-6-phosphate isomerase: pgi.
* Formate => CO2. Formate + NAD+ <=> H+ + CO2 + NADH (R00519, EC 1.17.1.9). Catalysed by formate dehydrogenase major subunit: fdnG (HS961_06700); formate dehydrogenase iron-sulfur subunit: fdxH (HS961_06695).
* Formaldehyde => Formate. S-Formylglutathione + H2O <=> Formate + Glutathione (R00527, EC 3.1.2.12). Catalysed by S-formylglutathione hydrolase: fghA (HS961_21470).
* Formamide => Formate + Ammonia. Formamide + H2O <=> Formate + Ammonia (R00524, EC 3.5.1.49). Catalysed by formamidase: HS961_04540.

## Modules complete in this genome
* Cysteine biosynthesis, serine => cysteine (M00021)
* Citrate cycle, first carbon oxidation, oxaloacetate => 2-oxoglutarate (M00010)
* Citrate cycle, second carbon oxidation, 2-oxoglutarate => oxaloacetate (M00011)
* Glyoxylate cycle (M00012)
* Glycolysis, core module involving three-carbon compounds (M00002)
* Pentose phosphate pathway, non-oxidative phase, fructose-6P => ribose-5P (M00007)
* Glycine cleavage system (M00621)
* CAM (Crassulacean acid metabolism), dark (M00168)
* Pyruvate oxidation, pyruvate => acetyl-CoA (M00307)
* Methylcitrate cycle (M00982)
